Pentose phosphate pathway in an organism or community that the file does not name
Subsystem of Automatically generated model for Zebrafish-Full-het - Zebrafish-Full-het (SimonLammmm/ad-pd-retinoid), a genome-scale metabolic model of an organism or community that the file does not name. It holds 10 reactions.
The model file names no subsystems; reactions are grouped by the subsystem or pathway that their identifiers have in BiGG, VMH, KEGG or MetaCyc, so a group may be only a fragment of its pathway.

reaction | equation | compartment | EC | gene rule | PMID
TKT2: D-Fructose 6-phosphate:D-glyceraldehyde-3-phosphate glycolaldehyde transferase [cytosol] | D-Fructose 6-phosphate + Glyceraldehyde 3-phosphate <=> D-Xylulose 5-phosphate + D-Erythrose 4-phosphate | cytoplasm | 2.2.1.1 | - | -
TALA: sedoheptulose-7-phosphate:D-glyceraldehyde-3-phosphate glyceronetransferase [cytosol] | Glyceraldehyde 3-phosphate + Sedoheptulose 7-phosphate <=> D-Erythrose 4-phosphate + Beta-D-Fructose 6-phosphate | cytoplasm | 2.2.1.2 | - | -
TKT2B: beta-D-Fructose 6-phosphate:D-glyceraldehyde-3-phosphate glycolaldehyde transferase [cytosol] | Glyceraldehyde 3-phosphate + Beta-D-Fructose 6-phosphate <=> D-Xylulose 5-phosphate + D-Erythrose 4-phosphate | cytoplasm | 2.2.1.1 | - | -
RPEc: D-Ribulose-5-phosphate 3-epimerase [cytosol] | D-Ribulose 5-phosphate <=> D-Xylulose 5-phosphate | cytoplasm | 5.1.3.1 | - | -
TKT1: Sedoheptulose-7-phosphate:D-glyceraldehyde-3-phosphate glycolaldehyde transferase [cytosol] | Glyceraldehyde 3-phosphate + Sedoheptulose 7-phosphate <=> Ribose 5-phosphate + D-Xylulose 5-phosphate | cytoplasm | 2.2.1.1 | - | -
RPI: D-ribose-5-phosphate aldose-ketose-isomerase [cytosol] | Ribose 5-phosphate <=> D-Ribulose 5-phosphate | cytoplasm | 5.3.1.6 | - | -
G6PI: alpha-D-Glucose 6-phosphate ketol-isomerase [cytosol] | Alpha-D-glucose 6 phosphate <=> Beta D glucose 6 phosphate C6H11O9P | cytoplasm | 5.3.1.9 | - | -
G6PBDH: beta-D-Glucose-6-phosphate:NADP+ 1-oxoreductase [cytosol] | NADP+ + Beta D glucose 6 phosphate C6H11O9P => NADPH + H+ + 6-phospho-D-glucono-1,5-lactone | cytoplasm | 1.1.1.49 | - | -
PGLc: 6-Phospho-D-glucono-1,5-lactone lactonohydrolase [cytosol] | H2O + 6-phospho-D-glucono-1,5-lactone => 6-Phospho-D-gluconate | cytoplasm | 3.1.1.31 | - | -
GNDc: 6-phospho-D-gluconate:NADP+ 2-oxidoreductase (decarboxylating) [cytosol] | NADP+ + 6-Phospho-D-gluconate => NADPH + CO2 + H+ + D-Ribulose 5-phosphate | cytoplasm | 1.1.1.44 | - | -